1127122.3 (emmamglass/PATHGENN): Starch and sucrose metabolism
Organism: Helicobacter pylori XZ274
4 reactions and 3 genes.
The model file names no subsystems; reactions are grouped by the subsystem or pathway that their identifiers have in BiGG, VMH, KEGG or MetaCyc, so a group may be only a fragment of its pathway.
Identifiers like deo:CAY53_10930 are KEGG genes, often of other species, which seem to stand in for this genome's matching genes.

- UDPglucuronate <=> UDPgalacturonate in the cytosol. UDP glucuronic epimerase (EC 5.1.3.6), encoded by deo:CAY53_10930.
- maltose-6-phosphate + H2O <=> ALPHA-D-GLUCOSE + 6-O-phosphonato-alpha-D-glucopyranose in the cytosol. Maltose-6'-phosphate 6-phosphoglucohydrolase (EC 3.2.1.122), encoded by elp:P12B_c3817.
- Trehalose 6-phosphate + H2O <=> ALPHA-D-GLUCOSE + 6-O-phosphonato-alpha-D-glucopyranose in the cytosol. Alpha,Alpha-Trehalose-6-Phosphate Phosphoglucohydrolase (EC 3.2.1.122), encoded by elp:P12B_c3817.
- beta-D-Glucose 1-phosphate <=> beta-D-Glucose 6-phosphate in the cytosol. beta-D-Glucose 1-phosphate 1,6-phosphomutase (EC 5.4.2.6), encoded by dds:Ddes_2045.